One subsystem of MAGs_co_12129 (ParkinsonLab/ChickenGIT_modeling), a genome-scale metabolic model of an organism or community that the file does not name: 54 reactions and 3 genes.

1. chitobiose N-acetylglucosaminohydrolase, EC 3.2.1.52, 3.2.1.29, 3.2.1.30
   H2O + Chitobiose => 2 N-Acetyl-D-glucosamine  (cytosol)
   Genes: MAGs_co_12129_fna4_28949_27489

2. Galactosylglycerol galactohydrolase, EC 3.2.1.22
   H2O + Galactosylglycerol => Glycerol + Galactose  (cytosol)
   Genes: MAGs_co_12129_fna8_26881_25004

3. 3-O-alpha-D-Galactosyl-1D-myo-inositol galactohydrolase, EC 3.2.1.22
   H2O + Galactinol => Galactose + L-Inositol  (cytosol)
   Genes: MAGs_co_12129_fna8_26881_25004

4. Epimelibiose galactohydrolase, EC 3.2.1.22
   H2O + Epimelibiose => Galactose + D-Mannose  (cytosol)
   Genes: MAGs_co_12129_fna8_26881_25004

5. glycosyl hydrolase family 35 protein, EC 3.2.1.23
   H2O + Lactose-6-phosphate => Phosphate + LACT  (cytosol)
   Genes: MAGs_co_12129_fna8_61308_59671

6. Lactose galactohydrolase, EC 3.2.1.23
   H2O + LACT => D-Glucose + Galactose  (cytosol)
   Genes: MAGs_co_12129_fna8_61308_59671

7. Lactose galactohydrolase, EC 3.2.1.23
   H2O + LACT => Galactose + ALPHA-D-GLUCOSE  (cytosol)
   Genes: MAGs_co_12129_fna8_61308_59671

8. Lactose galactohydrolase, EC 3.2.1.23
   H2O + LACT => beta D-Galactose + ALPHA-D-GLUCOSE  (cytosol)
   Genes: MAGs_co_12129_fna8_61308_59671

9. Lactase, EC 3.2.1.23
   H2O + LACT => beta-D-Glucose + beta D-Galactose  (cytosol)
   Genes: MAGs_co_12129_fna8_61308_59671

10. Melibiitol galactohydrolase, EC 3.2.1.22
   H2O + Melibiitol => Galactose + Sorbitol  (cytosol)
   Genes: MAGs_co_12129_fna8_26881_25004

11. a-galactosidase (stachyose), EC 3.2.1.22
   H2O + Stachyose => Galactose + Melitose  (cytosol)
   Genes: MAGs_co_12129_fna8_26881_25004

12. Raffinose galactohydrolase, EC 3.2.1.22
   H2O + Melitose => Sucrose + Galactose  (cytosol)
   Genes: MAGs_co_12129_fna8_26881_25004

13. Raffinose galactohydrolase, EC 3.2.1.22
   H2O + Melitose => Sucrose + beta D-Galactose  (cytosol)
   Genes: MAGs_co_12129_fna8_26881_25004

14. Raffinose galactohydrolase, EC 3.2.1.22
   H2O + Melitose => Sucrose + alpha-D-Galactose  (cytosol)
   Genes: MAGs_co_12129_fna8_26881_25004

15. alpha-galactosidase, putative / melibiase, putative / alpha-D-galactoside galactohydrolase, putative, EC 3.2.1.22
   H2O + Digalactosylceramide <=> Galactose + Cerebroside  (cytosol)
   Genes: MAGs_co_12129_fna8_26881_25004

16. alpha-galactosidase, putative / melibiase, putative / alpha-D-galactoside galactohydrolase, putative, EC 3.2.1.22
   H2O + DGDG <=> Galactose + MGDG  (cytosol)
   Genes: MAGs_co_12129_fna8_26881_25004

17. glycosyl hydrolase family 35 protein, EC 3.2.1.23
   H2O + GM1 <=> Galactose + GM2  (cytosol)
   Genes: MAGs_co_12129_fna8_61308_59671

18. N-Acetyl-D-galactosaminyl-(N-acetylneuraminyl)-D-galactosyl-D- glucosylceramide N-acetylhexosaminohydrolase, EC 3.2.1.52, 3.2.1.29, 3.2.1.30
   H2O + GM2 => N-Acetyl-D-chondrosamine + GM3  (cytosol)
   Genes: MAGs_co_12129_fna4_28949_27489

19. N-Acetyl-D-galactosaminyl-(N-acetylneuraminyl)-D-galactosyl-D- glucosylceramide N-acetylhexosaminohydrolase, EC 3.2.1.52, 3.2.1.29, 3.2.1.30
   H2O + GM2 => GM3 + N-Acetyl-beta-D-galactosamine  (cytosol)
   Genes: MAGs_co_12129_fna4_28949_27489

20. Trihexosylceramide N-acetylhexosaminohydrolase, EC 3.2.1.52, 3.2.1.29, 3.2.1.30
   H2O + Globoside => N-Acetyl-D-chondrosamine + Trihexosylceramide  (cytosol)
   Genes: MAGs_co_12129_fna4_28949_27489

21. 3-Ketolactose galactohydrolase, EC 3.2.1.23
   H2O + 3-Ketolactose => beta-D-Glucose + 3-Keto-beta-D-galactose  (cytosol)
   Genes: MAGs_co_12129_fna8_61308_59671

22. Gal-beta1->3GalNAc-beta1->4Gal-beta1->4Glc-beta1->1'Cer galactohydrolase, EC 3.2.1.23
   H2O + GA1 => Galactose + GA2  (cytosol)
   Genes: MAGs_co_12129_fna8_61308_59671

23. beta-D-Galactosyl-1,4-beta-D-glucosylceramide N-acetylhexosaminohydrolase, EC 3.2.1.52, 3.2.1.29, 3.2.1.30
   H2O + GA2 => LacCer + N-Acetyl-D-chondrosamine  (cytosol)
   Genes: MAGs_co_12129_fna4_28949_27489

24. beta-D-Galactosyl-1,4-beta-D-glucosylceramide galactohydrolase, EC 3.2.1.23
   H2O + LacCer => beta D-Galactose + Glucocerebroside  (cytosol)
   Genes: MAGs_co_12129_fna8_61308_59671

25. beta-D-Galactosyl-1,4-beta-D-glucosylceramide galactohydrolase, EC 3.2.1.23
   H2O + LacCer => Galactose + Glucocerebroside  (cytosol)
   Genes: MAGs_co_12129_fna8_61308_59671

26. R06099, EC 3.2.1.23
   H2O + LacCer => Glucocerebroside + alpha-D-Galactose  (cytosol)
   Genes: MAGs_co_12129_fna8_61308_59671

27. beta-D-Galactosyl-1,4-beta-D-glucosylceramide N-acetylhexosaminohydrolase, EC 3.2.1.52, 3.2.1.29, 3.2.1.30
   H2O + GA2 => LacCer + N-Acetyl-beta-D-galactosamine  (cytosol)
   Genes: MAGs_co_12129_fna4_28949_27489

28. rxn03838, EC 3.2.1.22
   H2O + Manninotriose => Galactose + Melibiose  (cytosol)
   Genes: MAGs_co_12129_fna8_26881_25004

29. melibiose galactohydrolase, EC 3.2.1.22
   H2O + Melibiose => D-Glucose + Galactose  (cytosol)
   Genes: MAGs_co_12129_fna8_26881_25004

30. alpha-D-galactosidase, EC 3.2.1.22
   H2O + Melibiose => beta-D-Glucose + alpha-D-Galactose  (cytosol)
   Genes: MAGs_co_12129_fna8_26881_25004

31. melibiose galactohydrolase, EC 3.2.1.22
   H2O + Melibiose => ALPHA-D-GLUCOSE + alpha-D-Galactose  (cytosol)
   Genes: MAGs_co_12129_fna8_26881_25004

32. Digalactosylceramide galactohydrolase, EC 3.2.1.22
   H2O + Digalactosylceramide => Galactose + Cerebroside  (cytosol)
   Genes: MAGs_co_12129_fna8_26881_25004

33. Digalactosyl-diacylglycerol galactohydrolase, EC 3.2.1.22
   H2O + DGDG => Galactose + MGDG  (cytosol)
   Genes: MAGs_co_12129_fna8_26881_25004

34. D-Galactosyl-N-acetyl-D-galactosaminyl-(N-acetylneuraminyl)-D- galactosyl-D-glucosylceramide galactohydrolase, EC 3.2.1.23
   H2O + GM1 => Galactose + GM2  (cytosol)
   Genes: MAGs_co_12129_fna8_61308_59671

35. chitobiose N-acetylglucosaminohydrolase, EC 3.2.1.52, 3.2.1.29, 3.2.1.30
   H2O + Chitobiose => 2 N-Acetyl-beta-D-glucosamine  (cytosol)
   Genes: MAGs_co_12129_fna4_28949_27489

36. Galactosylglycerol galactohydrolase, EC 3.2.1.22
   H2O + Galactosylglycerol => Glycerol + beta D-Galactose  (cytosol)
   Genes: MAGs_co_12129_fna8_26881_25004

37. Galactosylglycerol galactohydrolase, EC 3.2.1.22
   H2O + Galactosylglycerol => Glycerol + alpha-D-Galactose  (cytosol)
   Genes: MAGs_co_12129_fna8_26881_25004

38. 1-alpha-D-Galactosyl-myo-inositol galactohydrolase, EC 3.2.1.22
   H2O + Galactinol => L-Inositol + beta D-Galactose  (cytosol)
   Genes: MAGs_co_12129_fna8_26881_25004

39. 1-alpha-D-Galactosyl-myo-inositol galactohydrolase, EC 3.2.1.22
   H2O + Galactinol => L-Inositol + alpha-D-Galactose  (cytosol)
   Genes: MAGs_co_12129_fna8_26881_25004

40. Epimelibiose galactohydrolase, EC 3.2.1.22
   H2O + Epimelibiose => alpha-D-Galactose + ALPHA-D-MANNOSE  (cytosol)
   Genes: MAGs_co_12129_fna8_26881_25004

41. Melibiitol galactohydrolase, EC 3.2.1.22
   H2O + Melibiitol => Sorbitol + beta D-Galactose  (cytosol)
   Genes: MAGs_co_12129_fna8_26881_25004

42. Melibiitol galactohydrolase, EC 3.2.1.22
   H2O + Melibiitol => Sorbitol + alpha-D-Galactose  (cytosol)
   Genes: MAGs_co_12129_fna8_26881_25004

43. R03634, EC 3.2.1.22
   H2O + Stachyose => Melitose + beta D-Galactose  (cytosol)
   Genes: MAGs_co_12129_fna8_26881_25004

44. R03634, EC 3.2.1.22
   H2O + Stachyose => Melitose + alpha-D-Galactose  (cytosol)
   Genes: MAGs_co_12129_fna8_26881_25004

45. Digalactosylceramide galactohydrolase, EC 3.2.1.22
   H2O + Digalactosylceramide => beta D-Galactose + Cerebroside  (cytosol)
   Genes: MAGs_co_12129_fna8_26881_25004

46. Digalactosylceramide galactohydrolase, EC 3.2.1.22
   H2O + Digalactosylceramide => Cerebroside + alpha-D-Galactose  (cytosol)
   Genes: MAGs_co_12129_fna8_26881_25004

47. Trihexosylceramide N-acetylhexosaminohydrolase, EC 3.2.1.52, 3.2.1.29, 3.2.1.30
   H2O + Globoside => Trihexosylceramide + N-Acetyl-beta-D-galactosamine  (cytosol)
   Genes: MAGs_co_12129_fna4_28949_27489

48. Digalactosyl-diacylglycerol galactohydrolase, EC 3.2.1.22
   H2O + 2,3-Di-O-acyl-1-O-(6-O-alpha-D-galactosyl-beta-D-galactosyl)-D- glycerol => beta D-Galactose + MGDG  (cytosol)
   Genes: MAGs_co_12129_fna8_26881_25004

49. Digalactosyl-diacylglycerol galactohydrolase, EC 3.2.1.22
   H2O + 2,3-Di-O-acyl-1-O-(6-O-alpha-D-galactosyl-beta-D-galactosyl)-D- glycerol => MGDG + alpha-D-Galactose  (cytosol)
   Genes: MAGs_co_12129_fna8_26881_25004

50. D-Galactosyl-N-acetyl-D-galactosaminyl-(N-acetylneuraminyl)-D- galactosyl-D-glucosylceramide galactohydrolase, EC 3.2.1.23
   H2O + GM1 => beta D-Galactose + GM2  (cytosol)
   Genes: MAGs_co_12129_fna8_61308_59671

51. D-Galactosyl-N-acetyl-D-galactosaminyl-(N-acetylneuraminyl)-D- galactosyl-D-glucosylceramide galactohydrolase, EC 3.2.1.23
   H2O + GM1 => GM2 + alpha-D-Galactose  (cytosol)
   Genes: MAGs_co_12129_fna8_61308_59671

52. Gal-beta1->3GalNAc-beta1->4Gal-beta1->4Glc-beta1->1'Cer galactohydrolase, EC 3.2.1.23
   H2O + GA1 => beta D-Galactose + GA2  (cytosol)
   Genes: MAGs_co_12129_fna8_61308_59671

53. Gal-beta1->3GalNAc-beta1->4Gal-beta1->4Glc-beta1->1'Cer galactohydrolase, EC 3.2.1.23
   H2O + GA1 => GA2 + alpha-D-Galactose  (cytosol)
   Genes: MAGs_co_12129_fna8_61308_59671

54. R05549, EC 3.2.1.22
   H2O + Manninotriose => Melibiose + alpha-D-Galactose  (cytosol)
   Genes: MAGs_co_12129_fna8_26881_25004

Subsystem: MUC-GLYCAN DEG